Methionine Metabolism in an organism or community that the file does not name
Subsystem of NT5040 (franciscozorrilla/melanie_screen_GEMs), a genome-scale metabolic model of an organism or community that the file does not name. It holds 16 reactions and 10 genes.
The model file names no subsystems; reactions are grouped by the subsystem or pathway that their identifiers have in BiGG, VMH, KEGG or MetaCyc, so a group may be only a fragment of its pathway.

reaction | equation | compartment | EC | gene rule | PMID
Homoserine O trans acetylase | Acetyl-CoA + L-Homoserine ⇌ CoA + O Acetyl L homoserine | cytosol | 2.3.1.31 | NZ_DS499547_1_17 or NZ_DS499550_1_125 | -
O acetylhomoserine  thiol  lyase | Hydrogen sulfide + O Acetyl L homoserine → Acetate + H+ + L-Homocysteine | cytosol | 2.5.1.49 | NZ_DS499513_1_34 or NZ_DS499550_1_125 | -
Adenosylhomocysteinase | S-Adenosyl-L-homocysteine + H2O ⇌ Adenosine + L-Homocysteine | cytosol | 3.3.1.1 | NZ_DS499510_1_27 | -
Methionine synthase | 5-Methyltetrahydrofolate + L-Homocysteine → H+ + L-Methionine + 5,6,7,8-Tetrahydrofolate | cytosol | 2.1.1.13 | NZ_DS499540_1_38 or NZ_DS499548_1_92 or NZ_DS499548_1_93 | -
Methionine adenosyltransferase | ATP + H2O + L-Methionine → S-Adenosyl-L-methionine + Phosphate + Diphosphate | cytosol | 2.5.1.6 | NZ_DS499539_1_12 | -
Cytosine 5 methyltransferase | S-Adenosyl-L-methionine + Cytosine ⇌ S-Adenosyl-L-homocysteine + H+ + 5-Methylcytosine | cytosol | 2.1.1.37 | - | -
S-adenosylhomocysteine nucleosidase | S-Adenosyl-L-homocysteine + H2O → Adenine + S-Ribosyl-L-homocysteine | cytosol | 3.2.2.9 | - | -
Methionine g lyase | H2O + L-Methionine → 2-Oxobutanoate + Ammonium + Methanethiol | cytosol | 4.4.1.11 | NZ_DS499510_1_53 | -
Methionine oxidation (spontaneous) | Hydrogen peroxide + L-Methionine → H2O + L-Methionine Sulfoxide | cytosol | - | none (spontaneous) | -
L-methionine-S-oxide reductase | L-Methionine Sulfoxide + Reduced thioredoxin → H2O + L-Methionine + Oxidized thioredoxin | cytosol | 1.8.4.14 | NZ_DS499551_1_71 | -
Methionine oxidation 2 (spontaneous) | Hydrogen peroxide + L-Methionine → H2O + L-methionine-R-sulfoxide | cytosol | - | none (spontaneous) | -
L-methionine-R-sulfoxide reductase | L-methionine-R-sulfoxide + Reduced thioredoxin → H2O + L-Methionine + Oxidized thioredoxin | cytosol | 1.8.4.14 | NZ_DS499551_1_71 | -
Homoserine O-succinyltransferase | L-Homoserine + Succinyl-CoA → CoA + O-Succinyl-L-homoserine | cytosol | 2.3.1.46 | NZ_DS499547_1_17 | -
O-succinylhomoserine lyase (L-cysteine) | L-Cysteine + O-Succinyl-L-homoserine → L-Cystathionine + H+ + Succinate | cytosol | 2.5.1.48 | NZ_DS499550_1_125 | -
Cystathionine b-lyase | L-Cystathionine + H2O → L-Homocysteine + Ammonium + Pyruvate | cytosol | 4.4.1.8 | NZ_DS499513_1_34 | -
O-succinylhomoserine lyase (H2S) | Hydrogen sulfide + O-Succinyl-L-homoserine → H+ + L-Homocysteine + Succinate | cytosol | 2.5.1.48 | NZ_DS499550_1_125 | -